One subsystem of GCF_016458805.1 (allons42/eBiota), a genome-scale metabolic model of an organism or community that the file does not name: 11 reactions and 9 genes.
The model file names no subsystems; reactions are grouped by the subsystem or pathway that their identifiers have in BiGG, VMH, KEGG or MetaCyc, so a group may be only a fragment of its pathway.

1. 4-(2-Aminoethyl)-1,2-benzenediol:oxygen oxidoreductase(deaminating)(flavin-containing), EC 1.4.99.4
   Dopamine + H2O + O2 -> 3,4-Dihydroxyphenylacetaldehyde + Hydrogen peroxide + Ammonium  (periplasm)

2. Allantoinase, EC 3.5.2.5
   Allantoin + H2O -> Allantoate + H+  (cytosol)
   Genes: WP_124830169.1 or WP_199568454.1

3. Cyanate aminohydrolase, EC 4.2.1.104
   Cyanate + 3 H+ + Bicarbonate -> 2 CO2 + Ammonium  (cytosol)

4. GLYCL 2, EC 2.1.2.10
   CO2 + 5,10-Methylenetetrahydrofolate + NADH + Ammonium -> Glycine + NAD+ + 5,6,7,8-Tetrahydrofolate  (cytosol)
   Genes: WP_124828811.1

5. Carboxylic acid dissociation
   CO2 + H2O <-> Carbonic acid  (cytosol)
   Genes: WP_124827576.1

6. Nitric oxide dioxygenase, EC 1.14.12.17
   NADH + 2 Nitric oxide + 2 O2 -> H+ + NAD+ + 2 Nitrate  (cytosol)
   Genes: WP_124827085.1

7. Ferredoxin-nitrate reductase, EC 1.7.7.2
   2 H+ + Nitrate + 2 Reduced ferredoxin -> H2O + Nitrite + 2 Oxidized ferredoxin  (cytosol)
   Genes: WP_124825310.1

8. Nitrate reductase (Cytochrome c) periplasmic
   4 H+ [cytosol] + Nitrate [cytosol] + 2 Ferrocytochrome C [cytosol] -> H2O [cytosol] + Nitrite [cytosol] + 2 H+ [periplasm] + 2 Ferricytochrome c [cytosol]

9. Nitric oxide dioxygenase, EC 1.14.12.17
   NADPH + 2 Nitric oxide + 2 O2 -> H+ + NADP+ + 2 Nitrate  (cytosol)
   Genes: WP_124827085.1

10. Nitric oxide reductase (rubredoxin)
   2 H+ + 2 Nitric oxide + 2 Rubredoxin reduced -> H2O + Nitrous oxide + 2 Rubredoxin oxidized  (cytosol)
   Genes: WP_004186709.1

11. Ureidoglycolate hydrolase, EC 3.5.3.19
   2 H+ + H2O + (-)-Ureidoglycolate -> CO2 + Glyoxylate + 2 Ammonium  (cytosol)
   Genes: WP_124830103.1 or WP_124830243.1

Subsystem: Nitrogen metabolism